A KEGG organism pathway
Organism: Brassica napus (rape) (Eukaryotes > Plants > Eudicots > Mustard family) (part 12 of 17)
Projected from a reference pathway through KEGG orthologs, so not all of it need apply to this organism.

Further reactions
* Thiamin diphosphate <=> Thiamin triphosphate. Thiamin diphosphate + ADP <=> Thiamin triphosphate + AMP (R11319, EC 2.7.4.3). Catalysed by adenylate kinase: 106347908, 106348952, 106365829, 106366194, 106387368, 106387369, 106388427, 106388472, 106388690, 106392756, 106401120, 106407021, 106409159, 106418928, 106431226, 106431257, 106438868, 106438870, 106441072, 106447390, 106447391, 106449562, 106449580, 106450993, 111205880, 111208808, 111215105.
* 1-Phosphatidyl-D-myo-inositol <=> Inositol 1-phosphate. 1-Phosphatidyl-D-myo-inositol + H2O <=> Inositol 1-phosphate + 1,2-Diacyl-sn-glycerol (R03332, EC 3.1.4.11, 3.1.4.3). Catalysed by phospholipase C: 106365514, 106376581, 106382672, 106387555, 106391128, 106400982, 106430809, 106432877, 106445438, 106446778, 111212171, 125575463, 125606985; phosphatidylinositol phospholipase C, delta: 106349466, 106359635, 106364955, 106383590, 106387397, 106387427, 106388063, 106388090, 106388407, 106395165, 106400157, 106401032, 106411102, 106420273, 106420503, 106420706, 106427003, 106427964, 106430851, 106430919, 106440574, 106441571, 106443579, 106450263, 106454594, 111206511, 125579197, 125579198, 125580419.
* Inositol 1-phosphate <=> myo-Inositol. Inositol 1-phosphate + H2O <=> myo-Inositol + Orthophosphate (R01185, EC 3.1.3.25). Catalysed by myo-inositol-1(or 4)-monophosphatase: 106349176, 106366706; inositol-phosphate phosphatase / L-galactose 1-phosphate phosphatase: 106443867, 106447599, 106453198, 106453206; inositol-phosphate phosphatase / L-galactose 1-phosphate phosphatase / histidinol-phosphatase: 106353357, 106361489, 106406767.
* myo-Inositol + CDP-diacylglycerol <=> 1-Phosphatidyl-D-myo-inositol. CDP-diacylglycerol + myo-Inositol <=> CMP + 1-Phosphatidyl-D-myo-inositol (R01802, EC 2.7.8.11). Catalysed by CDP-diacylglycerol--inositol 3-phosphatidyltransferase: 106353867, 106353994, 106357112, 106361543, 106375945, 106381121, 106389919, 106392341, 106403682, 106408315, 106408317.
* 1-Phosphatidyl-D-myo-inositol <=> 1-Phosphatidyl-1D-myo-inositol 3-phosphate. ATP + 1-Phosphatidyl-D-myo-inositol <=> ADP + 1-Phosphatidyl-1D-myo-inositol 3-phosphate (R03362, EC 2.7.1.137). Catalysed by phosphatidylinositol 3-kinase: 106381976, 106429126, 111205207.
* 1-Phosphatidyl-D-myo-inositol <=> 1-Phosphatidyl-1D-myo-inositol 3-phosphate. 1-Phosphatidyl-1D-myo-inositol 3-phosphate + H2O <=> 1-Phosphatidyl-D-myo-inositol + Orthophosphate (R03363, EC 3.1.3.67). Catalysed by phosphatidylinositol-3,4,5-trisphosphate 3-phosphatase and dual-specificity protein phosphatase PTEN: 106346616, 106346630, 106354860, 106355458, 106401420, 106404014, 106407471, 106426539, 106428376, 106439999, 106449514, 111213271, 125608920.
* 1-Phosphatidyl-D-myo-inositol <=> 1-Phosphatidyl-1D-myo-inositol 4-phosphate. 1-Phosphatidyl-1D-myo-inositol 4-phosphate + H2O <=> 1-Phosphatidyl-D-myo-inositol + Orthophosphate (R11680, EC 3.1.3.-). Catalysed by phosphatidylinositol 4-phosphatase: 106349047, 106349061, 106349063, 106366327, 106367649, 106367741, 106392230, 106392231, 106437911, 106437927, 106452322.
* (GlcN)1 (Ino(acyl)-P)1 (Man)4 (EtN)1 (P)1 <=> (GlcN)1 (Ino(acyl)-P)1 (Man)4 (EtN)2 (P)2. Phosphatidylethanolamine + G00140 <=> 1,2-Diacyl-sn-glycerol + G00141 (R05923, EC 2.7.-.-). Catalysed by GPI ethanolamine phosphate transferase 2/3 subunit F: 106364560, 106413856.
* (GlcN)1 (Ino(acyl)-P)1 (Man)4 (EtN)2 (P)2 <=> (GlcN)1 (Ino(acyl)-P)1 (Man)4 (EtN)3 (P)3. Phosphatidylethanolamine + G00141 <=> 1,2-Diacyl-sn-glycerol + G00151 (R05924, EC 2.7.-.-). Catalysed by GPI ethanolamine phosphate transferase 2/3 subunit F: 106364560, 106413856.
* Menaquinone <=> Menaquinol. Menaquinone + H+ + NADH <=> Menaquinol + NAD+ (R02964, EC 1.6.5.2). Catalysed by NAD(P)H dehydrogenase (quinone): 106346023, 106346025, 106360899, 106361357, 106368209, 106375886, 106387361, 106388005, 106390101, 106397335, 106408145, 106410190, 106423191, 106437251, 106438557, 106441823, 106441873, 106448190, 111209575, 111215672, 125579150, 125608242.
* 2-Polyprenyl-6-methoxyphenol <=> 2-Polyprenyl-6-methoxy-1,4-benzoquinone. 2-Polyprenyl-6-methoxyphenol + Oxygen <=> 2-Polyprenyl-6-methoxy-1,4-benzoquinone + H2O (R08773, EC 1.14.13.-). Catalysed by 4-hydroxy-3-polyprenylbenzoate 5-hydroxylase / 2-methoxy-6-polyprenylphenol 4-hydroxylase: 106445454, 106453309, 125575143.
* 2-Polyprenyl-6-methoxy-1,4-benzoquinone <=> 2-Polyprenyl-3-methyl-6-methoxy-1,4-benzoquinone. 2-Polyprenyl-6-methoxy-1,4-benzoquinone + S-Adenosyl-L-methionine <=> 2-Polyprenyl-3-methyl-6-methoxy-1,4-benzoquinone + S-Adenosyl-L-homocysteine (R08774). Catalysed by 2-methoxy-6-polyprenyl-1,4-benzoquinol methylase: 106371518, 106387328, 106401257, 106436571, 111197961.
* L-Homocysteine <=> L-Methionine. S-Methyl-L-methionine + L-Homocysteine <=> 2 L-Methionine (R11063, EC 2.1.1.10). Catalysed by homocysteine S-methyltransferase: 106349415, 106382000, 106396739, 106399494, 106415841, 106444935, 106455056, 125578518, 125596865, 125596870.
* UDP-N-acetylmuramoyl-L-alanyl-D-glutamyl-6-carboxy-L-lysyl-D-alanyl-D-alanine <=> Undecaprenyl-diphospho-N-acetylmuramoyl-L-alanyl-D-glutamyl-meso-2,6-diaminopimeloyl-D-alanyl-D-alanine. UDP-N-acetylmuramoyl-L-alanyl-D-glutamyl-6-carboxy-L-lysyl-D-alanyl-D-alanine + di-trans,poly-cis-Undecaprenyl phosphate <=> UMP + Undecaprenyl-diphospho-N-acetylmuramoyl-L-alanyl-D-glutamyl-meso-2,6-diaminopimeloyl-D-alanyl-D-alanine (R05630, EC 2.7.8.13). Catalysed by phospho-N-acetylmuramoyl-pentapeptide-transferase: 106406913, 106440185.
* Undecaprenyl-diphospho-N-acetylmuramoyl-L-alanyl-D-glutamyl-meso-2,6-diaminopimeloyl-D-alanyl-D-alanine <=> Undecaprenyl-diphospho-N-acetylmuramoyl-(N-acetylglucosamine)-L-alanyl-D-glutamyl-meso-2,6-diaminopimeloyl-D-alanyl-D-alanine. Undecaprenyl-diphospho-N-acetylmuramoyl-L-alanyl-D-glutamyl-meso-2,6-diaminopimeloyl-D-alanyl-D-alanine + UDP-N-acetyl-alpha-D-glucosamine <=> Undecaprenyl-diphospho-N-acetylmuramoyl-(N-acetylglucosamine)-L-alanyl-D-glutamyl-meso-2,6-diaminopimeloyl-D-alanyl-D-alanine + UDP (R05032, EC 2.4.1.227). Catalysed by UDP-N-acetylglucosamine--N-acetylmuramyl-(pentapeptide) pyrophosphoryl-undecaprenol N-acetylglucosamine transferase: 106354300, 106406513, 106411280, 125576354.
* UDP-glucose <=> D-Glucose 1-phosphate. UDP-glucose + H2O <=> UMP + D-Glucose 1-phosphate (R00287, EC 3.6.1.9). Catalysed by ectonucleotide pyrophosphatase/phosphodiesterase family member 1/3: 106352608, 106387483, 106401072, 106407319, 125591099.
* Sucrose <=> D-Glucose + D-Fructose. Sucrose + H2O <=> D-Fructose + D-Glucose (R00801, EC 3.2.1.20, 3.2.1.26). Catalysed by alpha-glucosidase: 106358523, 106429859; beta-fructofuranosidase: 106345760, 106348467, 106349011, 106350952, 106351119, 106356559, 106376237, 106385410, 106392374, 106394897, 106395051, 106400960, 106400975, 106400976, 106414967, 106415017, 106420036, 106424553, 106430884, 106435765, 106436892, 106440622, 106440623, 106445165, 106450213, 106452306, 106452309, 111201246, 111211016; beta-fructofuranosidase: 106347470, 106357214, 106361011, 106371647, 106374822, 106375292, 106390004, 106397369, 106400572, 106410574, 106418746, 106421700, 106423848, 106429265, 106429727, 106434729, 106438487, 106451833, 106452998, 111204463.
* alpha,alpha-Trehalose <=> D-Glucose. alpha,alpha-Trehalose + H2O <=> 2 D-Glucose (R00010, EC 3.2.1.28). Catalysed by alpha,alpha-trehalase: 106376007, 106413151, 106414109, 106414110, 106442661, 106444527, 111207575.
* UDP-glucose <=> Sucrose. UDP-glucose + D-Fructose <=> UDP + Sucrose (R00806, EC 2.4.1.13). Catalysed by sucrose synthase: 106345241, 106348876, 106353704, 106354279, 106355952, 106365510, 106371709, 106376588, 106383535, 106386990, 106391382, 106402327, 106406752, 106407384, 106434916, 106451551, 111210221, 111211726, 125595989, 125603413.
* UDP-glucose <=> alpha,alpha'-Trehalose 6-phosphate. UDP-glucose + alpha-D-Glucose 6-phosphate <=> UDP + alpha,alpha'-Trehalose 6-phosphate (R02737, EC 2.4.1.15). Catalysed by trehalose 6-phosphate synthase/phosphatase: 106345849, 106346734, 106347657, 106351346, 106353864, 106353870, 106354550, 106354691, 106362211, 106363901, 106365560, 106375545, 106375909, 106377222, 106394738, 106395662, 106396487, 106397904, 106400602, 106409713, 106415110, 106436223, 106440216, 106440327, 106441723, 106444675, 106450088, 111197752, 111213570.
* alpha,alpha'-Trehalose 6-phosphate <=> alpha,alpha-Trehalose. alpha,alpha'-Trehalose 6-phosphate + H2O <=> alpha,alpha-Trehalose + Orthophosphate (R02778, EC 3.1.3.12). Catalysed by trehalose 6-phosphate phosphatase: 106347999, 106350955, 106357334, 106358316, 106359056, 106361367, 106365006, 106375924, 106376534, 106380047, 106380048, 106382885, 106385154, 106405623, 106405632, 106406793, 106409500, 106423856, 106427347, 106430482, 106439198, 106440438, 106440440, 106443074, 106446396, 111197801, 111198004, 111198494, 111209339; trehalose 6-phosphate synthase/phosphatase: 106345849, 106346734, 106347657, 106351346, 106353864, 106353870, 106354550, 106354691, 106362211, 106363901, 106365560, 106375545, 106375909, 106377222, 106394738, 106395662, 106396487, 106397904, 106400602, 106409713, 106415110, 106436223, 106440216, 106440327, 106441723, 106444675, 106450088, 111197752, 111213570.
* Cellobiose <=> D-Glucose. Cellobiose + H2O <=> 2 D-Glucose (R00306, EC 3.2.1.21). Catalysed by beta-glucosidase: 106346577, 106347125, 106353132, 106353640, 106355612, 106356759, 106359727, 106368404, 106368405, 106368407, 106368408, 106375305, 106375306, 106376373, 106376923, 106379740, 106391008, 106391086, 106391159, 106391383, 106391800, 106392344, 106392351, 106392366, 106392489, 106394900, 106394955, 106394971, 106395827, 106396370, 106396396, 106396737, 106396850, 106396851, 106397871, 106399638, 106401743, 106402257, 106403844, 106408403, 106409007, 106410571, 106411064, 106412061, 106412194, 106415266, 106415267, 106420486, 106420487, 106422467, 106423114, 106425552, 106426237, 106427388, 106427892, 106429220, 106429228, 106429256, 106429289, 106433092, 106435893, 106435908, 106438338, 106439208, 106444967, 106444968, 106445112, 106445113, 106445114, 106446946, 106446949, 106450236, 106450792, 106452829, 106454579, 106454945, 111199811, 111206403, 111213181, 111215195, 111215427, 111215955, 125579152, 125594292, 125609106; beta-glucosidase: 106347568, 106347569, 106352732, 106352733, 106352738, 106355648, 106358542, 106371702, 106374986, 106376363, 106376371, 106376413, 106382995, 106386981, 106413118, 106419470, 106421218, 106425725, 106428191, 106434981, 106440633; beta-glucosidase: 106347230, 106347238, 106347900, 106376279, 106376873, 106389053, 106389054, 106398933, 106400683, 106400684, 106420998, 111197881, 111201524, 111215871.
* Cellulose <=> Cellodextrin. Cellulose + H2O <=> Cellulose + Cellodextrin (R11307, EC 3.2.1.4). Catalysed by endoglucanase: 106345232, 106348937, 106350413, 106351756, 106351830, 106352471, 106352472, 106353347, 106353801, 106354143, 106356976, 106358271, 106359979, 106363731, 106363732, 106365511, 106368973, 106369293, 106369296, 106376027, 106379782, 106381056, 106381171, 106381615, 106382077, 106384016, 106388500, 106388546, 106394656, 106395508, 106395957, 106395967, 106399750, 106402336, 106404107, 106407893, 106409816, 106412226, 106412856, 106415963, 106421556, 106423259, 106425006, 106430640, 106431007, 106431067, 106434693, 106437158, 106438808, 106438817, 106441858, 106442052, 106442921, 106443638, 106443894, 106444517, 106444607, 106444707, 106446485, 106446680, 106447569, 106450789, 106453363, 106454577, 106454578, 111201672, 111210929, 111212976, 111213397, 111213418, 111215630, 125577628, 125587009, 125596435, 125608939.
* Cellodextrin <=> Cellobiose. Cellodextrin + (n-2) H2O <=> (n-2) D-Glucose + Cellobiose (R02887, EC 3.2.1.21). Catalysed by beta-glucosidase: 106346577, 106347125, 106353132, 106353640, 106355612, 106356759, 106359727, 106368404, 106368405, 106368407, 106368408, 106375305, 106375306, 106376373, 106376923, 106379740, 106391008, 106391086, 106391159, 106391383, 106391800, 106392344, 106392351, 106392366, 106392489, 106394900, 106394955, 106394971, 106395827, 106396370, 106396396, 106396737, 106396850, 106396851, 106397871, 106399638, 106401743, 106402257, 106403844, 106408403, 106409007, 106410571, 106411064, 106412061, 106412194, 106415266, 106415267, 106420486, 106420487, 106422467, 106423114, 106425552, 106426237, 106427388, 106427892, 106429220, 106429228, 106429256, 106429289, 106433092, 106435893, 106435908, 106438338, 106439208, 106444967, 106444968, 106445112, 106445113, 106445114, 106446946, 106446949, 106450236, 106450792, 106452829, 106454579, 106454945, 111199811, 111206403, 111213181, 111215195, 111215427, 111215955, 125579152, 125594292, 125609106; beta-glucosidase: 106347568, 106347569, 106352732, 106352733, 106352738, 106355648, 106358542, 106371702, 106374986, 106376363, 106376371, 106376413, 106382995, 106386981, 106413118, 106419470, 106421218, 106425725, 106428191, 106434981, 106440633; beta-glucosidase: 106347230, 106347238, 106347900, 106376279, 106376873, 106389053, 106389054, 106398933, 106400683, 106400684, 106420998, 111197881, 111201524, 111215871.
* Cellodextrin <=> Cellobiose (R11308, EC 3.2.1.4). Catalysed by endoglucanase: 106345232, 106348937, 106350413, 106351756, 106351830, 106352471, 106352472, 106353347, 106353801, 106354143, 106356976, 106358271, 106359979, 106363731, 106363732, 106365511, 106368973, 106369293, 106369296, 106376027, 106379782, 106381056, 106381171, 106381615, 106382077, 106384016, 106388500, 106388546, 106394656, 106395508, 106395957, 106395967, 106399750, 106402336, 106404107, 106407893, 106409816, 106412226, 106412856, 106415963, 106421556, 106423259, 106425006, 106430640, 106431007, 106431067, 106434693, 106437158, 106438808, 106438817, 106441858, 106442052, 106442921, 106443638, 106443894, 106444517, 106444607, 106444707, 106446485, 106446680, 106447569, 106450789, 106453363, 106454577, 106454578, 111201672, 111210929, 111212976, 111213397, 111213418, 111215630, 125577628, 125587009, 125596435, 125608939.
* 1,3-beta-D-Glucan <=> D-Glucose. 1,3-beta-D-Glucan + H2O <=> D-Glucose + 1,3-beta-D-Glucan (R00308, EC 3.2.1.39). Catalysed by glucan endo-1,3-beta-glucosidase 1/2/3: 106362164, 106381341, 106392556, 106401262, 106405722, 106413864, 106432938; glucan endo-1,3-beta-glucosidase 4: 106440602, 106452288; glucan endo-1,3-beta-glucosidase 5/6: 106354712, 106369659, 106375440, 106383562, 106388390, 106407154, 106426072, 106452793.
* beta-D-Glucoside <=> D-Glucose. beta-D-Glucoside + H2O <=> D-Glucose + ROH (R03527, EC 3.2.1.21). Catalysed by beta-glucosidase: 106346577, 106347125, 106353132, 106353640, 106355612, 106356759, 106359727, 106368404, 106368405, 106368407, 106368408, 106375305, 106375306, 106376373, 106376923, 106379740, 106391008, 106391086, 106391159, 106391383, 106391800, 106392344, 106392351, 106392366, 106392489, 106394900, 106394955, 106394971, 106395827, 106396370, 106396396, 106396737, 106396850, 106396851, 106397871, 106399638, 106401743, 106402257, 106403844, 106408403, 106409007, 106410571, 106411064, 106412061, 106412194, 106415266, 106415267, 106420486, 106420487, 106422467, 106423114, 106425552, 106426237, 106427388, 106427892, 106429220, 106429228, 106429256, 106429289, 106433092, 106435893, 106435908, 106438338, 106439208, 106444967, 106444968, 106445112, 106445113, 106445114, 106446946, 106446949, 106450236, 106450792, 106452829, 106454579, 106454945, 111199811, 111206403, 111213181, 111215195, 111215427, 111215955, 125579152, 125594292, 125609106; beta-glucosidase: 106347568, 106347569, 106352732, 106352733, 106352738, 106355648, 106358542, 106371702, 106374986, 106376363, 106376371, 106376413, 106382995, 106386981, 106413118, 106419470, 106421218, 106425725, 106428191, 106434981, 106440633; beta-glucosidase: 106347230, 106347238, 106347900, 106376279, 106376873, 106389053, 106389054, 106398933, 106400683, 106400684, 106420998, 111197881, 111201524, 111215871.
* UDP-glucuronate <=> UDP-apiose. UDP-glucuronate <=> UDP-apiose + CO2 (R01386). Catalysed by UDP-apiose/xylose synthase: 106346352, 106362276, 106415626, 106420214, 106422390, 106424325, 106433217, 106446737.
* D-Glucuronolactone <=> D-Glucarate. D-Glucuronolactone + NAD+ + 2 H2O <=> D-Glucarate + NADH + H+ (R02957, EC 1.2.1.3). Catalysed by aldehyde dehydrogenase (NAD+): 106350219, 106356928, 106367573, 106371894, 106376343, 106385763, 106385764, 106396546, 106397452, 106401513, 106401674, 106402016, 106402141, 106408937, 106411109, 106411351, 106414927, 106436221, 106436226, 106448277, 106451630, 106452986, 111205211, 125577019, 125577085, 125583820, 125591517, 125594214, 125594840, 125609217; aldehyde dehydrogenase family 7 member A1: 106377328, 106443300.
* O-Succinyl-L-homoserine <=> 2-Oxobutanoate. O-Succinyl-L-homoserine + H2O <=> 2-Oxobutanoate + Succinate + Ammonia (R00999, EC 2.5.1.48). Catalysed by cystathionine gamma-synthase: 106369895, 106388653, 106438910, 106453252.
* O-Succinyl-L-homoserine <=> L-Homocysteine. O-Succinyl-L-homoserine + Hydrogen sulfide <=> L-Homocysteine + Succinate (R01288, EC 2.5.1.48). Catalysed by cystathionine gamma-synthase: 106369895, 106388653, 106438910, 106453252.
* (GlcNAc)3 (LFuc)1 (Man)3 (Asn)1 <=> (GlcNAc)3 (LFuc)2 (Man)3. GDP-L-fucose + G10770 <=> GDP + G05477 (R11318, EC 2.4.1.214). Catalysed by glycoprotein 3-alpha-L-fucosyltransferase: 106346129, 106406562, 106416618, 106418732, 106428330, 106439064, 111204765, 111216211, 125608922.
* (GlcNAc)4 (Man)3 (Asn)1 <=> (GlcNAc)4 (Man)3 (Xyl)1 (Asn)1. UDP-D-xylose + G00015 <=> UDP + G00179 (R06016, EC 2.4.2.38). Catalysed by glycoprotein 2-beta-D-xylosyltransferase: 106345988, 111211577.
* (GlcNAc)4 (Man)3 (Xyl)1 (Asn)1 <=> (GlcNAc)4 (LFuc)1 (Man)3 (Xyl)1 (Asn)1. GDP-L-fucose + G00179 <=> GDP + G13056 (R09318, EC 2.4.1.214). Catalysed by glycoprotein 3-alpha-L-fucosyltransferase: 106346129, 106406562, 106416618, 106418732, 106428330, 106439064, 111204765, 111216211, 125608922.
* Indole-3-acetaldehyde <=> Indole-3-acetate. Indole-3-acetaldehyde + NAD+ + H2O <=> Indole-3-acetate + NADH + H+ (R02678, EC 1.2.1.3). Catalysed by aldehyde dehydrogenase (NAD+): 106350219, 106356928, 106367573, 106371894, 106376343, 106385763, 106385764, 106396546, 106397452, 106401513, 106401674, 106402016, 106402141, 106408937, 106411109, 106411351, 106414927, 106436221, 106436226, 106448277, 106451630, 106452986, 111205211, 125577019, 125577085, 125583820, 125591517, 125594214, 125594840, 125609217; aldehyde dehydrogenase family 7 member A1: 106377328, 106443300.
* Indole-3-acetaldehyde <=> Indole-3-acetate. Indole-3-acetaldehyde + Oxygen + H2O <=> Indole-3-acetate + Hydrogen peroxide (R02681, EC 1.2.3.7). Catalysed by indole-3-acetaldehyde oxidase: 106347703, 106371701, 106376414, 106406426, 106410244, 106421339, 106425715; benzaldehyde dehydrogenase (NAD+) / indole-3-acetaldehyde oxidase: 106371001, 106402186.
* Indolepyruvate <=> Indole-3-acetate. Indolepyruvate + NADPH + H+ + Oxygen <=> Indole-3-acetate + NADP+ + H2O + CO2 (R10181, EC 1.14.13.168). Catalysed by indole-3-pyruvate monooxygenase: 106348545, 106352498, 106359798, 106359824, 106364745, 106365401, 106365409, 106365896, 106370091, 106371275, 106372416, 106372559, 106374221, 106375177, 106375577, 106379806, 106383033, 106386407, 106395116, 106399583, 106399876, 106403755, 106405007, 106406214, 106407352, 106409809, 106413796, 106433672, 106440374, 106442956, 106454718, 111199934, 111207578.
* (Indol-3-yl)acetamide <=> Indole-3-acetate. (Indol-3-yl)acetamide + H2O <=> Indole-3-acetate + Ammonia (R03096, EC 3.5.1.4). Catalysed by amidase: 106377010, 106400862, 106416484, 106418648, 106419531, 106420154.
* 3-Indoleacetonitrile <=> Indole-3-acetate. 3-Indoleacetonitrile + 2 H2O <=> Indole-3-acetate + Ammonia (R03093, EC 3.5.5.1). Catalysed by nitrilase: 106347471, 106348366, 106354428, 106387438, 106402388, 106403172, 106425068, 106437374.
* Indole-3-acetaldehyde oxime <=> 3-Indoleacetonitrile. Indole-3-acetaldehyde oxime <=> 3-Indoleacetonitrile + H2O (R04093, EC 4.8.1.3). Catalysed by indoleacetaldoxime dehydratase: 106403189, 106437575.
* Indole-3-acetaldehyde oxime <=> S-(Indolylmethylthiohydroximoyl)-L-cysteine. Indole-3-acetaldehyde oxime + L-Cysteine + NADPH + Oxygen + H+ <=> S-(Indolylmethylthiohydroximoyl)-L-cysteine + NADP+ + 2 H2O (R08168, EC 1.14.14.45). Catalysed by aromatic aldoxime N-monooxygenase: 106361266, 106372082.
* S-(Indolylmethylthiohydroximoyl)-L-cysteine <=> Indolylmethylthiohydroximate. S-(Indolylmethylthiohydroximoyl)-L-cysteine + H2O <=> Indolylmethylthiohydroximate + Pyruvate + Ammonia (R08170, EC 4.4.1.-). Catalysed by S-alkyl-thiohydroximate lyase SUR1: 106357545, 106380686, 106447113.
* Glucobrassicin <=> 3-Indoleacetonitrile. Glucobrassicin + H2O <=> 3-Indoleacetonitrile + D-Glucose + Sulfate + Sulfur (R04094, EC 3.2.1.147). Catalysed by myrosinase: 106353837, 106359486, 106360622, 106363850, 106366548, 106367375, 106378911, 106382308, 106382545, 106382659, 106382660, 106382674, 106397816, 106410978, 106430589, 106430598, 106432965, 106432966, 106432973, 106433624, 106435436, 106438812, 106453369, 106453759, 106453761, 106453838, 106455004, 111201944, 111212323, 111213144, 125574779, 125577248, 125577249, 125577250, 125577779, 125580880, 125580882, 125580888, 125581873, 125581875, 125583511, 125583512, 125583513, 125592611, 125592612, 125594562, 125598080, 125600057, 125600059, 125605298, 125605300, 125609229.
* L-Tryptophan <=> Indolepyruvate. L-Tryptophan + Pyruvate <=> Indolepyruvate + L-Alanine (R10180, EC 2.6.1.99). Catalysed by L-tryptophan---pyruvate aminotransferase: 106353777, 106374472, 106375778, 106395273, 106400436, 106404922, 106430840, 106442204.
* 3-Hydroxyanthranilate <=> Cinnavalininate. 2 3-Hydroxyanthranilate + 4 Oxygen <=> Cinnavalininate + 2 Superoxide + 2 Hydrogen peroxide + 2 H+ (R02670, EC 1.11.1.6). Catalysed by catalase: 106347262, 106351577, 106358221, 106358222, 106407810, 106407811, 106407813, 106407814, 106407896, 106421389, 106421785, 106427608, 106428782, 106431162, 106434744, 106436083, 106440733, 106440736, 106454228, 111198594, 111207793, 111210255.
* Nicotinate D-ribonucleotide <=> Deamino-NAD+. Deamino-NAD+ + H2O <=> AMP + Nicotinate D-ribonucleotide (R03004, EC 3.6.1.22, 3.6.1.9). Catalysed by ectonucleotide pyrophosphatase/phosphodiesterase family member 1/3: 106352608, 106387483, 106401072, 106407319, 125591099; NAD+ diphosphatase: 106425785.
* Nicotinate D-ribonucleotide <=> Nicotinate D-ribonucleoside. Nicotinate D-ribonucleotide + H2O <=> Nicotinate D-ribonucleoside + Orthophosphate (R03346, EC 3.1.3.5). Catalysed by 5'/3'-nucleotidase: 106354244, 106360618, 106363852, 106381282, 106399584, 106399603, 106399614, 106402540, 106402542, 106402609, 106402682, 106403722, 106435433.
* Nicotinate D-ribonucleoside <=> Nicotinate. Nicotinate D-ribonucleoside + H2O <=> Nicotinate + D-Ribose (R10046, EC 3.2.2.3). Catalysed by uridine nucleosidase: 106388125, 106390641, 106390659, 106397003, 106419853, 106437903, 106451122, 125575031, 125577204.
* NAD+ <=> Nicotinamide. NAD+ + Histone N6-acetyl-L-lysine + H2O <=> Nicotinamide + Histone-L-lysine + O-Acetyl-ADP-ribose + H+ (R10633, EC 2.3.1.286). Catalysed by NAD-dependent protein deacetylase/lipoamidase sirtuin 4: 106380550, 106380552, 106396795; NAD-dependent protein deacetylase sirtuin 6: 106387403, 111212707.
* NAD+ <=> Nicotinamide. NAD+ + Protein N6-acetyl-L-lysine + H2O <=> Nicotinamide + Protein lysine + O-Acetyl-ADP-ribose + H+ (R10634, EC 2.3.1.286). Catalysed by NAD-dependent protein deacetylase/lipoamidase sirtuin 4: 106380550, 106380552, 106396795; NAD-dependent protein deacetylase sirtuin 6: 106387403, 111212707.
* dGDP <=> dGTP. dGTP + Pyruvate <=> dGDP + Phosphoenolpyruvate (R01858, EC 2.7.1.40). Catalysed by pyruvate kinase: 106347929, 106348232, 106363521, 106366266, 106367797, 106367920, 106375299, 106382909, 106384951, 106384952, 106385030, 106387433, 106387436, 106389138, 106391648, 106401932, 106405577, 106405578, 106409240, 106410899, 106412919, 106418357, 106419319, 106420600, 106431311, 106437660, 106443236, 106443878, 106445600, 106447777, 106449193, 106449194, 106450341, 106451887, 106452438, 106453663, 106453758, 111197915, 111198552, 111203631, 111211780, 111212274, 111213209, 111214200, 125585275, 125592315, 125608738, 125608904, 125609159.
* dGDP <=> dGMP. ATP + dGMP <=> ADP + dGDP (R02090, EC 2.7.4.8). Catalysed by guanylate kinase: 106353230, 106368204, 106382824, 106396846, 106397137, 106407214, 106413317, 106413318, 106436253, 106445195, 106445924.
* dCDP <=> dCMP. ATP + dCMP <=> ADP + dCDP (R01665, EC 2.7.4.14). Catalysed by UMP-CMP kinase: 106348590, 106348727, 106365068, 106365882, 106382537, 106382665, 106414614, 106439693, 106440355, 106443152, 125574913, 125580141.
* dCDP <=> dCMP. dCDP + H2O <=> dCMP + Orthophosphate (R01667, EC 3.6.1.12). Catalysed by dCTP diphosphatase: 106405862, 106405863, 111213284.
* Links Enzyme N6-(lipoyl)lysine + 4-Methyl-2-oxopentanoate and [Dihydrolipoyllysine-residue (2-methylpropanoyl)transferase] S-(3-methylbutanoyl)dihydrolipoyllysine. 4-Methyl-2-oxopentanoate + Enzyme N6-(lipoyl)lysine <=> [Dihydrolipoyllysine-residue (2-methylpropanoyl)transferase] S-(3-methylbutanoyl)dihydrolipoyllysine + CO2 (R01702, EC 1.2.4.4). Catalysed by 2-oxoisovalerate dehydrogenase E1 component subunit alpha: 106347356, 106376446, 106384942, 106390153, 106425878, 106430666; 2-oxoisovalerate dehydrogenase E1 component subunit beta: 106360358, 125577228.
* (22S)-22-Hydroxycampest-4-en-3-one <=> Campest-4-en-3-one. Campest-4-en-3-one + Oxygen + [Reduced NADPH---hemoprotein reductase] <=> (22S)-22-Hydroxycampest-4-en-3-one + [Oxidized NADPH---hemoprotein reductase] + H2O (R07452, EC 1.14.14.178). Catalysed by steroid 22S-hydroxylase: 106401625, 106405681, 106447365, 125575243; steroid 22S-hydroxylase: 106364625, 106370550, 106417880, 106429943.
* 22alpha-Hydroxy-5alpha-campestan-3-one <=> 5alpha-Campestan-3-one. 5alpha-Campestan-3-one + Oxygen + [Reduced NADPH---hemoprotein reductase] <=> 22alpha-Hydroxy-5alpha-campestan-3-one + [Oxidized NADPH---hemoprotein reductase] + H2O (R07453, EC 1.14.14.178). Catalysed by steroid 22S-hydroxylase: 106401625, 106405681, 106447365, 125575243; steroid 22S-hydroxylase: 106364625, 106370550, 106417880, 106429943.
* 5alpha-Campestan-3-one <=> Campest-4-en-3-one. Campest-4-en-3-one + NADPH + H+ <=> 5alpha-Campestan-3-one + NADP+ (R07429, EC 1.3.1.22). Catalysed by steroid 5-alpha-reductase: 106402780, 106406145, 106406202, 106447426, 111205507.
* 6-Deoxoteasterone <=> 6-Deoxocathasterone. 6-Deoxocathasterone + Oxygen <=> 6-Deoxoteasterone + H2O (R07448, EC 1.14.-.-). Catalysed by 3-epi-6-deoxocathasterone 23-monooxygenase: 106354012, 106369862, 106409581, 106451959; 3-epi-6-deoxocathasterone 23-monooxygenase: 106350972, 106351089, 106426522, 106440615, 106452300.
* 3-Dehydro-6-deoxoteasterone <=> 6-Deoxoteasterone. 6-Deoxoteasterone + [Reduced NADPH---hemoprotein reductase] + Oxygen <=> 3-Dehydro-6-deoxoteasterone + [Oxidized NADPH---hemoprotein reductase] + 2 H2O (R12965, EC 1.14.19.79). Catalysed by 3beta,22alpha-dihydroxysteroid 3-dehydrogenase: 106380838, 106386327, 106386485, 106419352, 106422628, 106439685, 106440690, 106442975.
* 1,4-beta-D-Mannan <=> D-Mannose. 1,4-beta-D-Mannan + (n-1) H2O <=> n D-Mannose (R01332, EC 3.2.1.78). Catalysed by mannan endo-1,4-beta-mannosidase: 106353581, 106355593, 106357542, 106357676, 106358481, 106363728, 106366273, 106370916, 106376165, 106380681, 106389100, 106400094, 106407257, 106412459, 106418079, 106427082, 106434579, 106442181, 106452913.
* GDP-mannose <=> GDP-L-gulose (R07672, EC 5.1.3.18). Catalysed by GDP-D-mannose 3', 5'-epimerase: 106348783, 106348790, 106348855, 106367760, 106382501.
* GDP-L-gulose <=> GDP-L-galactose (R07673, EC 5.1.3.-). Catalysed by GDP-D-mannose 3', 5'-epimerase: 106348783, 106348790, 106348855, 106367760, 106382501.
* Ascorbate <=> Dehydroascorbate. Oxygen + 2 Ascorbate <=> 2 Dehydroascorbate + 2 H2O (R00068, EC 1.10.3.3). Catalysed by L-ascorbate oxidase: 106345408, 106350985, 106359433, 106359434, 106369762, 106369763, 106371691, 106375059, 106375092, 106377433, 106377531, 106386012, 106389117, 106393580, 106393581, 106395302, 106421222, 106421223, 106421264, 106421265, 106421363, 106421364, 106425675, 106425805, 106426913, 106435560, 106440590, 106440591, 106441748, 106441749, 106452323, 106452325, 111198020, 111204782, 111213563, 111214142, 111216205.
* Ascorbate <=> Monodehydroascorbate. NAD+ + 2 Ascorbate <=> NADH + 2 Monodehydroascorbate + H+ (R00095, EC 1.6.5.4). Catalysed by monodehydroascorbate reductase (NADH): 106349230, 106350824, 106367807, 106367930, 106378685, 106382143, 106385675, 106390242, 106424661, 106428595, 106443981, 106450519, 106452428, 111204212, 125589758.
* Ascorbate <=> Dehydroascorbate. Ascorbate + Hydrogen peroxide <=> Dehydroascorbate + 2 H2O (R00644, EC 1.11.1.11). Catalysed by L-ascorbate peroxidase: 106346376, 106346377, 106347996, 106354606, 106362267, 106386647, 106389449, 106400462, 106401842, 106407140, 106415142, 106419633, 106420215, 106422138, 106423276, 106427935, 106428784, 106433208, 106435662, 106435671, 106438471, 106439834, 106446154, 106446926, 111199406, 111207743, 125580535.
* Ascorbate <=> Dehydroascorbate. Dehydroascorbate + 2 Glutathione <=> Glutathione disulfide + Ascorbate (R01108, EC 1.8.5.1). Catalysed by glutathione dehydrogenase/transferase: 106346950, 106357292, 106369834, 106371989, 106375652, 106387685, 106397189, 106401061, 106431231, 106440767, 106449347, 125575024, 125594897.
* Ascorbate <=> Monodehydroascorbate. 2 Ascorbate + Hydrogen peroxide <=> 2 Monodehydroascorbate + 2 H2O (R09540, EC 1.11.1.11). Catalysed by L-ascorbate peroxidase: 106346376, 106346377, 106347996, 106354606, 106362267, 106386647, 106389449, 106400462, 106401842, 106407140, 106415142, 106419633, 106420215, 106422138, 106423276, 106427935, 106428784, 106433208, 106435662, 106435671, 106438471, 106439834, 106446154, 106446926, 111199406, 111207743, 125580535.
* Formate <=> CO2. Formate + NAD+ <=> H+ + CO2 + NADH (R00519, EC 1.17.1.9). Catalysed by formate dehydrogenase: 106367204, 106372119, 106418386, 106429915.
* Oxalate <=> Oxalyl-CoA. ATP + Oxalate + CoA <=> AMP + Diphosphate + Oxalyl-CoA (R01558, EC 6.2.1.8). Catalysed by oxalate---CoA ligase: 106347439, 106447717, 111208997.
* 4-Guanidinobutanamide <=> 4-Guanidinobutanoate. 4-Guanidinobutanamide + H2O <=> 4-Guanidinobutanoate + Ammonia (R03180, EC 3.5.1.4). Catalysed by amidase: 106377010, 106400862, 106416484, 106418648, 106419531, 106420154.
* Indole <=> L-Tryptophan. L-Serine + Indole <=> L-Tryptophan + H2O (R00674, EC 4.2.1.20). Catalysed by tryptophan synthase alpha chain: 106415239, 106415880, 106426750, 106439313; tryptophan synthase beta chain: 106354950, 106355318, 106356223, 106362152, 106362156, 106366997, 106371239, 106390556, 106399829, 106401644, 106410812, 106430438, 106440909, 125591693, 125591949; tryptophan synthase beta chain: 106355450, 106376499, 106376988, 106406920, 106407385, 106436375, 106445895, 106446349.
* Pyridoxal phosphate <=> Pyridoxamine phosphate. Pyridoxamine phosphate + H2O + Oxygen <=> Pyridoxal phosphate + Ammonia + Hydrogen peroxide (R00277, EC 1.4.3.5). Catalysed by pyridoxamine 5'-phosphate oxidase: 106347483, 106347485, 106420748, 106453233.
* Pyridoxamine phosphate <=> Pyridoxamine. Pyridoxamine + Orthophosphate <=> Pyridoxamine phosphate + H2O (R02494, EC 3.1.3.74). Catalysed by pyridoxal phosphate phosphatase PHOSPHO2: 106351387, 106354245, 106356588, 106369031, 106372039, 106391533, 106398110, 106399564, 106406820, 106427114, 111197984, 125591273.
* D-Gluconic acid <=> 6-Phospho-D-gluconate. ATP + D-Gluconic acid <=> ADP + 6-Phospho-D-gluconate (R01737, EC 2.7.1.12). Catalysed by gluconokinase: 106351490, 106360744.
* O-Phospho-L-serine <=> L-Cysteine. O-Phospho-L-serine + Hydrogen sulfide <=> L-Cysteine + Orthophosphate (R07274, EC 2.5.1.47). Catalysed by cysteine synthase: 106345635, 106345637, 106348647, 106360617, 106360889, 106367777, 106369206, 106372722, 106382226, 106388816, 106388817, 106391818, 106396169, 106415385, 106429290, 106435443, 106439002, 106445127, 106447100, 106447111, 106453075, 111198691, 111209110, 111213642, 125577701, 125593275, 125593277.
* N-Formyl-4-amino-5-aminomethyl-2-methylpyrimidine <=> 4-Amino-5-aminomethyl-2-methylpyrimidine. N-Formyl-4-amino-5-aminomethyl-2-methylpyrimidine + H2O <=> 4-Amino-5-aminomethyl-2-methylpyrimidine + Formate (R11313, EC 3.5.1.-). Catalysed by formylaminopyrimidine deformylase / aminopyrimidine aminohydrolase: 106358156, 106439449.

Name of this pathway: Metabolic pathways - Brassica napus (rape)
KEGG pathway bna01100
